# Nitrogen cycle - Ramlibacter tataouinensis
KEGG pathway rta01310
Organism: Ramlibacter tataouinensis (Prokaryotes > Bacteria > Betaproteobacteria > Ramlibacter)
Genes are placed on KEGG's reference pathway by orthology. The organism may not use every step.
Class: Pathway map

Assimilatory nitrate reduction, nitrate => ammonia (module M00531, complete in this genome):
Step 1: Nitrate => Nitrite. Nitrite + Acceptor + H2O <=> Nitrate + Reduced acceptor (R00798, EC 1.7.99.-). Catalysed by assimilatory nitrate reductase catalytic subunit: Rta_26630.
Step 2: Nitrite => Ammonia. Ammonia + 3 NAD+ + 2 H2O <=> Nitrite + 3 NADH + 3 H+ (R00787, EC 1.7.1.4). Catalysed by nitrite reductase [NAD(P)H] small subunit: Rta_26620; nitrite reductase [NAD(P)H] large subunit: Rta_26600. Alternatively: Ammonia + 3 NADP+ + 2 H2O <=> Nitrite + 3 NADPH + 3 H+ (R00789, EC 1.7.1.4). Catalysed by nitrite reductase [NAD(P)H] small subunit: Rta_26620; nitrite reductase [NAD(P)H] large subunit: Rta_26600.

Modules complete in this genome:
  Assimilatory nitrate reduction, nitrate => ammonia (M00531)
